Lla_GSM (Fxe/biomodels): pyruvate metabolism
Organism: an organism or community that the file does not name
26 reactions.

1. noxA (noxA_1)
   H(+) + O2 + NADH → H2O2 + NAD(+)  (cytoplasm)

2. mae (mae_1)
   (S)-malate + NAD(+) → pyruvate + CO2 + NADH  (cytoplasm)

3. ldhX (ldhX_1)
   pyruvate + H(+) + NADH ⇌ (S)-lactate + NAD(+)  (cytoplasm)

4. adhE (adhE_1)
   acetyl-CoA + NADH ⇌ CoA + acetaldehyde + NAD(+)  (cytoplasm)

5. adhA (adhA_1)
   H(+) + acetaldehyde + NADH ⇌ ethanol + NAD(+)  (cytoplasm)

6. ldhB (ldhB_1)
   pyruvate + H(+) + NADH ⇌ (S)-lactate + NAD(+)  (cytoplasm)

7. pdhD (pdhD_1)
   dihydrolipoamide + NAD(+) → lipoamide + H(+) + NADH  (cytoplasm)

8. pdhA (pdhA_1)
   pyruvate + lipoamide → CO2 + S-acetyldihydrolipoamide  (cytoplasm)

9. pdhC (pdhC_1)
   CoA + S-acetyldihydrolipoamide → acetyl-CoA + dihydrolipoamide  (cytoplasm)

10. pta (pta_1)
   acetyl-CoA + phosphate ⇌ acetyl phosphate + CoA  (cytoplasm)

11. ackA2 (ackA2_1_dup)
   acetyl phosphate + ADP → ATP + acetate  (cytoplasm)

12. ackA1 (ackA1_1)
   acetyl phosphate + ADP ⇌ ATP + acetate  (cytoplasm)

13. ackA2 (ackA2_1)
   acetyl phosphate + ADP ⇌ ATP + acetate  (cytoplasm)

14. ackA1 (ackA1_1_dup)
   acetyl phosphate + ADP → ATP + acetate  (cytoplasm)

15. pfl (pfl_1)
   pyruvate + CoA ⇌ acetyl-CoA + formate  (cytoplasm)

16. pdhB (pdhB_1)
   pyruvate + lipoamide → CO2 + S-acetyldihydrolipoamide  (cytoplasm)

17. ldh (ldh_1)
   pyruvate + H(+) + NADH ⇌ (S)-lactate + NAD(+)  (cytoplasm)

18. adhA (adhA_1_dup)
   H(+) + acetaldehyde + NADH → ethanol + NAD(+)  (cytoplasm)

19. pycA (pycA_1)
   pyruvate + CO2 + ATP ⇌ ADP + oxaloacetate + phosphate  (cytoplasm)

20. poxL (poxL_1)
   pyruvate + H2O + O2 + phosphate → CO2 + acetyl phosphate + H2O2  (cytoplasm)

21. noxC (noxC_1)
   H(+) + 0.5 O2 + NADH → H2O + NAD(+)  (cytoplasm)

22. noxE (noxE_1)
   H(+) + 0.5 O2 + NADH → H2O + NAD(+)  (cytoplasm)

23. mleS (mleS_1)
   (S)-malate → CO2 + (S)-lactate  (cytoplasm)

24. DIPHOS
   diphosphate → 2 phosphate  (cytoplasm)

25. noxB (noxB_1)
   H(+) + O2 + NADH → H2O2 + NAD(+)  (cytoplasm)

26. noxD (noxD_1)
   H(+) + 0.5 O2 + NADH → H2O + NAD(+)  (cytoplasm)